Nucleotide Salvage Pathway in an organism or community that the file does not name
Subsystem of ZS_bin_18_pep (JianfengLiu1/Biohydrogen_GEMs_iMeta), a genome-scale metabolic model of an organism or community that the file does not name. It holds 55 reactions and 24 genes.
The model file names no subsystems; reactions are grouped by the subsystem or pathway that their identifiers have in BiGG, VMH, KEGG or MetaCyc, so a group may be only a fragment of its pathway.

1. Adenylate kinase, EC 2.7.4.3
   AMP + ATP <=> 2 ADP  (cytosol)
   Genes: ZS_bin_18_GM000517

2. Adentylate kinase (GTP), EC 2.7.4.10, 2.7.4.4
   AMP + GTP <=> ADP + GDP  (cytosol)
   Genes: ZS_bin_18_GM000517

3. ATP amine hydrolysis (spontaneous), EC 3.5.4.17, 3.5.4.18
   ATP + H2O + H+ => ITP + Ammonium  (cytosol)
   Genes: none (spontaneous)

4. Adentylate kinase (ITP)
   AMP + ITP <=> ADP + IDP  (cytosol)
   Genes: ZS_bin_18_GM000517

5. Cytosine deaminase, EC 3.5.4.1
   Cytosine + H2O + H+ => Ammonium + Uracil  (cytosol)
   Genes: ZS_bin_18_GM000735

6. Deoxyuridine phosphorylase, EC 2.4.2.1, 2.4.2.2, 2.4.2.3, 2.4.2.4
   Deoxyuridine + Phosphate <=> 2-Deoxy-D-ribose 1-phosphate + Uracil  (cytosol)
   Genes: ZS_bin_18_GM000413 or ZS_bin_18_GM000556

7. Purine-nucleoside phosphorylase (Deoxyadenosine), EC 2.4.2.1
   Deoxyadenosine + Phosphate <=> 2-Deoxy-D-ribose 1-phosphate + Adenine  (cytosol)
   Genes: ZS_bin_18_GM000556

8. Purine-nucleoside phosphorylase (Deoxyguanosine), EC 2.4.2.1, 2.4.2.4
   Deoxyguanosine + Phosphate <=> 2-Deoxy-D-ribose 1-phosphate + Guanine  (cytosol)
   Genes: ZS_bin_18_GM000556

9. Purine-nucleoside phosphorylase (Deoxyinosine), EC 2.4.2.1, 2.4.2.4
   Deoxyinosine + Phosphate <=> 2-Deoxy-D-ribose 1-phosphate + Hypoxanthine  (cytosol)
   Genes: ZS_bin_18_GM000556

10. Thymidine phosphorylase, EC 2.4.2.2, 2.4.2.4
   Phosphate + Thymidine <=> 2-Deoxy-D-ribose 1-phosphate + Thymine  (cytosol)
   Genes: ZS_bin_18_GM000413

11. Hypoxanthine phosphoribosyltransferase (Hypoxanthine), EC 2.4.2.8
   Hypoxanthine + 5-Phospho-alpha-D-ribose 1-diphosphate => IMP + Diphosphate  (cytosol)
   Genes: ZS_bin_18_GM000042

12. Purine-nucleoside phosphorylase (Inosine), EC 2.4.2.1, 2.4.2.15
   Inosine + Phosphate <=> Hypoxanthine + Alpha-D-Ribose 1-phosphate  (cytosol)
   Genes: ZS_bin_18_GM000556

13. Purine-nucleoside phosphorylase (Adenosine), EC 2.4.2.1
   Adenosine + Phosphate <=> Adenine + Alpha-D-Ribose 1-phosphate  (cytosol)
   Genes: ZS_bin_18_GM000556

14. Adenine deaminase, EC 3.5.4.2
   Adenine + H2O + H+ => Hypoxanthine + Ammonium  (cytosol)
   Genes: ZS_bin_18_GM000594

15. Adenine phosphoribosyltransferase, EC 2.4.2.7, 2.4.2.8
   Adenine + 5-Phospho-alpha-D-ribose 1-diphosphate => AMP + Diphosphate  (cytosol)
   Genes: ZS_bin_18_GM000123

16. Purine-nucleoside phosphorylase (Guanosine), EC 2.4.2.1, 2.4.2.15
   Guanosine + Phosphate <=> Guanine + Alpha-D-Ribose 1-phosphate  (cytosol)
   Genes: ZS_bin_18_GM000556

17. Guanine deaminase, EC 3.5.4.3
   Guanine + H2O + H+ => Ammonium + Xanthine  (cytosol)
   Genes: ZS_bin_18_GM000132

18. Purine-nucleoside phosphorylase (Xanthosine), EC 2.4.2.-, 2.4.2.1
   Phosphate + Xanthosine <=> Alpha-D-Ribose 1-phosphate + Xanthine  (cytosol)
   Genes: ZS_bin_18_GM000556

19. Pyrimidine-nucleoside phosphorylase (uracil), EC 2.4.2.2, 2.4.2.3
   Phosphate + Uridine <=> Alpha-D-Ribose 1-phosphate + Uracil  (cytosol)
   Genes: ZS_bin_18_GM000413

20. Uracil phosphoribosyltransferase, EC 2.4.2.9
   5-Phospho-alpha-D-ribose 1-diphosphate + Uracil => Diphosphate + UMP  (cytosol)
   Genes: ZS_bin_18_GM000780

21. UMP kinase, EC 2.7.4.14, 2.7.4.22, 2.7.4.4
   ATP + UMP <=> ADP + UDP  (cytosol)
   Genes: ZS_bin_18_GM000427 or ZS_bin_18_GM000720

22. Guanine phosphoribosyltransferase, EC 2.4.2.22, 2.4.2.7, 2.4.2.8
   Guanine + 5-Phospho-alpha-D-ribose 1-diphosphate => GMP + Diphosphate  (cytosol)
   Genes: ZS_bin_18_GM000042

23. Guanylate kinase (GMP:ATP), EC 2.7.4.8
   ATP + GMP <=> ADP + GDP  (cytosol)
   Genes: ZS_bin_18_GM000206

24. 5'-nucleotidase (GMP), EC 3.1.3.5
   GMP + H2O => Guanosine + Phosphate  (cytosol)
   Genes: ZS_bin_18_GM000385

25. Cytidine deaminase, EC 3.5.4.5
   Cytidine + H2O + H+ => Ammonium + Uridine  (cytosol)
   Genes: ZS_bin_18_GM000675

26. Uridine kinase  ATPUridine, EC 2.7.1.213, 2.7.1.48
   ATP + Uridine => ADP + H+ + UMP  (cytosol)
   Genes: ZS_bin_18_GM000174

27. Uridine kinase (GTP:Uridine), EC 2.7.1.48
   GTP + Uridine => GDP + H+ + UMP  (cytosol)
   Genes: ZS_bin_18_GM000174

28. ATP:cytidine 5'-phosphotransferase, EC 2.7.1.213, 2.7.1.48
   ATP + Cytidine => ADP + CMP + H+  (cytosol)
   Genes: ZS_bin_18_GM000174

29. Cytidine kinase (GTP), EC 2.7.1.213, 2.7.1.48
   Cytidine + GTP => CMP + GDP + H+  (cytosol)
   Genes: ZS_bin_18_GM000174

30. Cytidylate kinase (CMP), EC 2.7.4.14, 2.7.4.25
   ATP + CMP <=> ADP + CDP  (cytosol)
   Genes: ZS_bin_18_GM000720

31. Pyruvate kinase(4), EC 2.7.1.40
   CDP + H+ + Phosphoenolpyruvate => CTP + Pyruvate  (cytosol)
   Genes: ZS_bin_18_GM000414

32. Ribonucleoside-diphosphate reductase (CDP), EC 1.17.4.1
   CDP + Reduced thioredoxin => DCDP + H2O + Oxidized thioredoxin  (cytosol)
   Genes: ZS_bin_18_GM000403

33. Nucleoside-diphosphate kinase (ATP:dCDP), EC 2.7.4.6
   ATP + DCDP <=> ADP + DCTP  (cytosol)

34. Deoxyadenylate kinase, EC 2.7.4.11, 2.7.4.13, 2.7.4.3
   ATP + DAMP <=> ADP + DADP  (cytosol)
   Genes: ZS_bin_18_GM000517

35. Deoxycytidine deaminase, EC 3.5.4.5
   Deoxycytidine + H2O + H+ => Deoxyuridine + Ammonium  (cytosol)
   Genes: ZS_bin_18_GM000675

36. Deoxyguanylate kinase (dGMP:ATP), EC 2.7.4.12, 2.7.4.13, 2.7.4.8
   ATP + DGMP <=> ADP + DGDP  (cytosol)
   Genes: ZS_bin_18_GM000206

37. GTP amine hydrolysis (spontaneous)
   GTP + H2O + H+ => Ammonium + XTP  (cytosol)
   Genes: none (spontaneous)

38. Inosine hydrolase, EC 3.2.2.1, 3.2.2.2, 3.2.2.8
   H2O + Inosine => Hypoxanthine + D-Ribose  (cytosol)
   Genes: ZS_bin_18_GM000550

39. Nicotinate-nucleotide adenylyltransferase, EC 2.7.7.1, 2.7.7.18
   ATP + H+ + Nicotinate D-ribonucleotide <=> Deamino-NAD+ + Diphosphate  (cytosol)
   Genes: ZS_bin_18_GM000363

40. 5'-nucleotidase (XMP), EC 3.1.3.5
   H2O + Xanthosine 5'-phosphate => Phosphate + Xanthosine  (cytosol)
   Genes: ZS_bin_18_GM000385

41. Xanthosine hydrolase, EC 3.2.2.1
   H2O + Xanthosine => D-Ribose + Xanthine  (cytosol)
   Genes: ZS_bin_18_GM000550

42. 5'-nucleotidase (dAMP), EC 3.1.3.5, 3.1.3.89
   DAMP + H2O => Deoxyadenosine + Phosphate  (cytosol)
   Genes: ZS_bin_18_GM000385

43. 5'-nucleotidase (AMP), EC 3.1.3.5
   AMP + H2O => Adenosine + Phosphate  (cytosol)
   Genes: ZS_bin_18_GM000284 or ZS_bin_18_GM000385

44. Adenosine kinase, EC 2.7.1.20, 2.7.1.74
   Adenosine + ATP => ADP + AMP + H+  (cytosol)
   Genes: ZS_bin_18_GM000517

45. 5'-nucleotidase (dGMP), EC 3.1.3.5, 3.1.3.89
   DGMP + H2O => Deoxyguanosine + Phosphate  (cytosol)
   Genes: ZS_bin_18_GM000385

46. Nucleoside-triphosphatase (GTP), EC 3.6.1.15, 3.6.1.5, 3.6.5.1, 3.6.5.2, 3.6.5.3, 3.6.5.4, 3.6.5.5, 3.6.5.6
   GTP + H2O => GDP + H+ + Phosphate  (cytosol)
   Genes: ZS_bin_18_GM000213 or ZS_bin_18_GM000280

47. Pyruvate kinase(2), EC 2.7.1.40
   H+ + Phosphoenolpyruvate + UDP => Pyruvate + UTP  (cytosol)
   Genes: ZS_bin_18_GM000414

48. Pyruvate kinase(3), EC 2.7.1.40
   GDP + H+ + Phosphoenolpyruvate => GTP + Pyruvate  (cytosol)
   Genes: ZS_bin_18_GM000414

49. Ribonucleoside-diphosphate reductase (ADP), EC 1.17.4.1
   ADP + Reduced thioredoxin => DADP + H2O + Oxidized thioredoxin  (cytosol)
   Genes: ZS_bin_18_GM000403

50. Ribonucleoside-diphosphate reductase (GDP), EC 1.17.4.1
   GDP + Reduced thioredoxin => DGDP + H2O + Oxidized thioredoxin  (cytosol)
   Genes: ZS_bin_18_GM000403

51. Ribonucleoside-diphosphate reductase (UDP), EC 1.17.4.1
   Reduced thioredoxin + UDP => DUDP + H2O + Oxidized thioredoxin  (cytosol)
   Genes: ZS_bin_18_GM000403

52. Uridylate kinase (dUMP), EC 2.7.4.13, 2.7.4.4, 2.7.4.9
   ATP + DUMP <=> ADP + DUDP  (cytosol)
   Genes: ZS_bin_18_GM000091 or ZS_bin_18_GM000427

53. Thymidylate synthase, EC 2.1.1.45
   DUMP + 5,10-Methylenetetrahydrofolate => 7,8-Dihydrofolate + DTMP  (cytosol)
   Genes: ZS_bin_18_GM000199

54. DTMP kinase, EC 2.7.4.12, 2.7.4.13, 2.7.4.9
   ATP + DTMP <=> ADP + DTDP  (cytosol)
   Genes: ZS_bin_18_GM000091

55. 5'-nucleotidase (dTMP), EC 3.1.3.35, 3.1.3.5, 3.1.3.89
   DTMP + H2O => Phosphate + Thymidine  (cytosol)